Glycine, serine and threonine metabolism in Chlamydomonas reinhardtii
Subsystem of C_reinhardtii_iCre1355_auto (ankueken/concordant_complexes), a genome-scale metabolic model of Chlamydomonas reinhardtii. It holds 39 reactions and 51 genes.

- L-Alanine + Glyoxylate => Glycine + Pyruvate in the glyoxysome. alanine---glyoxylate aminotransferase, glyoxysome, encoded by Cre03.g182800.t1.1 or Cre16.g650650.t1.1 or Cre06.g294650.t1.2.
- Acetyl-CoA + Glycine <=> L-2-Amino-3-oxobutanoic acid + CoA + H+ in the glyoxysome. Acetyl-CoA:glycine C-acetyltransferase (EC 2.3.1.29, 2.3.1.37), encoded by Cre03.g146507.t1.1.
- L-2-Amino-3-oxobutanoic acid + H+ => Aminoacetone + CO2 in the glyoxysome. L-2-amino-3-oxobutanoate decarboxylation (spontaneous) (EC 1.1.1.381), no gene assigned.
- Aminoacetone + H+ + H2O + O2 => Hydrogen peroxide + Methylglyoxal + Ammonium in the glyoxysome. amine oxidase, glyoxysomal (EC 1.4.3.21, 1.4.3.4, 1.4.3.6), encoded by Cre09.g389250.t1.2.
- (R)-Glycerate + NADP+ <=> H+ + Hydroxypyruvate + NADPH in the cytosol. D-Glycerate:NADP+ 2-oxidoreductase, encoded by Cre16.g689700.t1.1 or Cre02.g087300.t1.1.
- Pyruvate + L-Serine <=> L-Alanine + Hydroxypyruvate in the cytosol. serine---pyruvate transaminase, encoded by Cre01.g005150.t1.1.
- (S)-2-Hydroxyglutarate + NAD+ <=> 2-Oxoglutarate + H+ + NADH in the chloroplast. (S)-2-hydroxyglutarate:NAD+ 2-oxidoreductase, encoded by Cre07.g344600.t1.2 or Cre07.g344550.t1.2 or Cre07.g344400.t1.2.
- 2-Oxoglutarate + L-Aspartate <=> L-Glutamate + Oxaloacetate in the chloroplast. aspartate aminotransferase, chloroplast (EC 2.6.1.1), encoded by Cre02.g097900.t1.2 or Cre09.g387726.t1.1 or Cre02.g147302.t1.1.
- 3-Phosphohydroxypyruvate + L-Glutamate => 2-Oxoglutarate + O-Phospho-L-serine in the chloroplast. phosphoserine aminotransferase (EC 2.6.1.52), encoded by Cre07.g331550.t1.2.
- H2O + O-Phospho-L-serine => Phosphate + L-Serine in the chloroplast. phosphoserine phosphatase (EC 3.1.3.3), encoded by Cre04.g217959.t1.1 or Cre04.g217959.t2.1.
- L-Serine <=> Ammonium + Pyruvate in the chloroplast. threonine ammonia-lyase (serine) (EC 4.3.1.15, 4.3.1.17, 4.3.1.19), encoded by Cre02.g073200.t1.2.
- Dihydrolipolprotein + NAD+ => H+ + Lipoylprotein + NADH in the mitochondria. dihydrolipoyl dehydrogenase, encoded by Cre18.g749847.t1.1 or Cre18.g749847.t2.1.
- Glycine + Lipoylprotein => S-Aminomethyldihydrolipoylprotein + CO2 in the mitochondria. glycine dehydrogenase (decarboxylating) (EC 1.4.4.2), encoded by Cre12.g534800.t1.1 and Cre06.g253350.t1.2.
- Oxidized ferredoxin + Glycolate => Reduced ferredoxin + Glyoxylate in the mitochondria. Glycolate dehydrogenase, encoded by Cre12.g559950.t1.2 and Cre06.g288700.t1.2.
- L-Alanine + Glyoxylate => Glycine + Pyruvate in the mitochondria. alanine---glyoxylate aminotransferase, encoded by Cre03.g182800.t1.1 or Cre16.g650650.t1.1 or Cre06.g294650.t1.2.
- Glycine + H2O + 5,10-Methylenetetrahydrofolate <=> L-Serine + 5,6,7,8-Tetrahydrofolate in the mitochondria. glycine hydroxymethyltransferase, encoded by Cre09.g411900.t1.1 or Cre06.g293950.t1.2 or Cre16.g664550.t1.2.
- Glyoxylate + L-Serine <=> Glycine + Hydroxypyruvate in the mitochondria. serine--glyoxylate aminotransferase (EC 2.6.1.45), encoded by Cre01.g005150.t1.1.
- ATP + Glycine + tRNA(Gly) => AMP + Glycyl-tRNA(Gly) + H+ + Diphosphate in the mitochondria. glycine---tRNA ligase, mitochondria (EC 6.1.1.14), encoded by Cre05.g233800.t1.2.
- H+ + Hydroxypyruvate + NADH => (R)-Glycerate + NAD+ in the mitochondria. glycerate dehydrogenase, mitochondrial (EC 4.2.1.30), encoded by Cre06.g295450.t1.2.
- L-Glutamate + Glyoxylate => 2-Oxoglutarate + Glycine in the mitochondria. glycine transaminase (EC 2.6.1.4, 2.6.1.44), encoded by Cre01.g005150.t1.1 or Cre10.g451950.t1.2 or Cre06.g284700.t1.2.
- ATP + (R)-Glycerate => 3-Phospho-D-glycerate + ADP + H+ in the chloroplast. ATP:(R)-glycerate 3-phosphotransferase (EC 2.7.1.31), encoded by Cre12.g542300.t1.2.
- 3-Phospho-D-glycerate + NAD+ => 3-Phosphohydroxypyruvate + H+ + NADH in the chloroplast. phosphoglycerate dehydrogenase (EC 1.1.1.95), encoded by Cre07.g344600.t1.2 or Cre07.g344550.t1.2 or Cre07.g344400.t1.2.
- 2-Phosphoglycolate + H2O => Glycolate + Phosphate in the chloroplast. Phosphoglycolate phosphatase, chloroplast (EC 3.1.3.18), encoded by Cre03.g168700.t1.2.
- ATP + L-Threonine + tRNA(Thr) => AMP + H+ + Diphosphate + L-Threonyl-tRNA(Thr) in the mitochondria. threonine---tRNA ligase, mitochondria, encoded by Cre06.g273300.t1.2.
- L-Aspartate + ATP => 4-Phospho-L-aspartate + ADP in the chloroplast. aspartate kinase (EC 2.7.2.4), encoded by Cre10.g458500.t1.2 or (Cre18.g749447.t1.1 or Cre18.g749447.t2.1).
- 4-Phospho-L-aspartate + H+ + NADPH => L-Aspartate 4-semialdehyde + NADP+ + Phosphate in the chloroplast. aspartate-semialdehyde dehydrogenase (EC 1.2.1.11), encoded by Cre09.g389689.t1.1.
- L-Aspartate 4-semialdehyde + H+ + NADPH => L-Homoserine + NADP+ in the chloroplast. homoserine dehydrogenase (EC 1.1.1.3), encoded by Cre02.g109550.t1.2 or (Cre18.g749447.t1.1 or Cre18.g749447.t2.1).
- ATP + L-Homoserine => ADP + H+ + O-Phospho-L-homoserine in the chloroplast. homoserine kinase (EC 2.7.1.39), encoded by Cre02.g082200.t1.1.
- H2O + O-Phospho-L-homoserine => Phosphate + L-Threonine in the chloroplast. threonine synthase (EC 4.2.3.1), encoded by Cre10.g451900.t1.1.
- L-Threonine <=> Acetaldehyde + Glycine in the chloroplast. threonine aldolase (EC 4.1.2.48, 4.1.2.5), encoded by Cre10.g423550.t1.1.
- Dihydrolipoamide + NAD+ <=> H+ + Lipoamide + NADH in the chloroplast. dihydrolipoamide dehydrogenase (E3), chloroplast (EC 1.8.1, 1.8.1.4), encoded by Cre01.g016500.t1.1.
- L-Serine <=> D-Serine in the cytosol. Serine racemase (EC 5.1.1.10, 5.1.1.18), encoded by Cre06.g278101.t1.1.
- D-Serine <=> Ammonium + Pyruvate in the cytosol. threonine ammonia-lyase (D-serine), encoded by Cre06.g278101.t1.1.
- ATP + Glycine + tRNA(Gly) => AMP + Glycyl-tRNA(Gly) + H+ + Diphosphate in the cytosol. glycine---tRNA ligase, encoded by Cre10.g433000.t1.1 or Cre05.g233800.t1.2.
- Glycyl-tRNA(Gly) + H2O => Glycine + tRNA(Gly) in the cytosol. glycine-tRNA aminoacylhydrolase, encoded by Cre17.g747297.t1.1 or Cre02.g076600.t1.2.
- ATP + L-Serine + tRNA(Ser) => AMP + H+ + Diphosphate + L-Seryl-tRNA(Ser) in the cytosol. serine---tRNA ligase, encoded by Cre02.g082877.t1.1 or Cre03.g189400.t1.2 or Cre02.g082825.t1.1.
- H2O + L-Seryl-tRNA(Ser) => L-Serine + tRNA(Ser) in the cytosol. serine-tRNA aminoacylhydrolase, encoded by Cre17.g747297.t1.1 or Cre02.g076600.t1.2.
- ATP + L-Threonine + tRNA(Thr) => AMP + H+ + Diphosphate + L-Threonyl-tRNA(Thr) in the cytosol. threonine---tRNA ligase, encoded by Cre10.g421600.t1.2 or Cre06.g273300.t1.2.
- H2O + L-Threonyl-tRNA(Thr) => L-Threonine + tRNA(Thr) in the cytosol. threonine-tRNA aminoacylhydrolase, encoded by Cre17.g747297.t1.1 or Cre02.g076600.t1.2.

Genes: Cre02.g097900.t1.2, Cre09.g387726.t1.1, Cre02.g147302.t1.1, Cre03.g182800.t1.1, Cre16.g650650.t1.1, Cre06.g294650.t1.2, Cre09.g411900.t1.1, Cre06.g293950.t1.2, Cre16.g664550.t1.2, Cre03.g146507.t1.1, Cre16.g689700.t1.1, Cre02.g087300.t1.1, Cre01.g005150.t1.1, Cre10.g423550.t1.1, Cre02.g073200.t1.2, Cre07.g344600.t1.2, Cre07.g344550.t1.2, Cre07.g344400.t1.2, Cre06.g278101.t1.1, Cre09.g389250.t1.2, Cre18.g749847.t1.1, Cre18.g749847.t2.1, Cre12.g559950.t1.2, Cre06.g288700.t1.2, Cre06.g295450.t1.2, Cre12.g534800.t1.1, Cre06.g253350.t1.2, Cre12.g542300.t1.2, Cre10.g451950.t1.2, Cre06.g284700.t1.2, Cre10.g433000.t1.1, Cre05.g233800.t1.2, Cre02.g082200.t1.1, Cre03.g168700.t1.2, Cre07.g331550.t1.2, Cre04.g217959.t1.1, Cre04.g217959.t2.1, Cre02.g082877.t1.1, Cre03.g189400.t1.2, Cre02.g082825.t1.1, Cre10.g451900.t1.1, Cre10.g421600.t1.2, Cre06.g273300.t1.2, Cre17.g747297.t1.1, Cre02.g076600.t1.2, Cre09.g389689.t1.1, Cre10.g458500.t1.2, Cre18.g749447.t1.1, Cre18.g749447.t2.1, Cre02.g109550.t1.2, Cre01.g016500.t1.1